One subsystem of mutant_thrA (IdunBurgos/SteadierCom-Case-Studies), a genome-scale metabolic model of an organism or community that the file does not name: 232 reactions and 231 genes (part 2 of 2).
The model file names no subsystems; reactions are grouped by the subsystem or pathway that their identifiers have in BiGG, VMH, KEGG or MetaCyc, so a group may be only a fragment of its pathway.

118. 3-(3-hydroxy-phenyl)propionate hydroxylase, EC 1.14.13.127
   3-(3-hydroxy-phenyl)propionate + H+ + Nicotinamide adenine dinucleotide - reduced + O2 → 3-(2,3-Dihydroxyphenyl)propanoate + H2O + Nicotinamide adenine dinucleotide  (cytosol)
   Genes: mhpA
   Rhea 24786, 24787; KEGG R06786; MetaNetX MNXR94903

119. 2,3-dihydroxypheylpropionate 1,2-dioxygenase, EC 1.13.11.16
   3-(2,3-Dihydroxyphenyl)propanoate + O2 → H+ + 2-Hydroxy-6-oxonona-2,4-diene-1,9-dioate  (cytosol)
   Genes: mhpB
   Rhea 23840, 23843; KEGG R04376; MetaNetX MNXR100695

120. 2-hydroxy-6-ketonona-2,4-dienedioic acid hydrolase, EC 3.7.1.14
   H2O + 2-Hydroxy-6-oxonona-2,4-diene-1,9-dioate → H+ + 2-Oxopent-4-enoate + Succinate  (cytosol)
   Genes: mhpC
   MetaNetX MNXR138518

121. L-ascorbate 6-phosphate lactonase, EC 3.1.1.-
   L-ascorbate-6-phosphate + H2O → 3-keto-L-gulonate-6-phosphate + H+  (cytosol)
   Genes: ulaG
   Rhea 28803, 28804; KEGG R07677; MetaNetX MNXR138067

122. 2-O-alpha-mannosyl-6-phosphate-D-glycerate hydrolase, EC 3.2.1.170
   H2O + 2(alpha-D-Mannosyl-6-phosphate)-D-glycerate → (R)-Glycerate + D-Mannose 6-phosphate  (cytosol)
   Genes: mngB
   KEGG R09645; MetaNetX MNXR101397

123. Tartronate semialdehyde reductase, EC 1.1.1.60
   2-Hydroxy-3-oxopropanoate + H+ + Nicotinamide adenine dinucleotide - reduced ⇌ (R)-Glycerate + Nicotinamide adenine dinucleotide  (cytosol)
   Genes: glxR or garR
   Rhea 18846, 18845; KEGG R01745; MetaNetX MNXR100682

124. Ureidoglycolate dehydrogenase, EC 1.1.1.154, 1.1.1.350
   Nicotinamide adenine dinucleotide + (-)-Ureidoglycolate → H+ + Nicotinamide adenine dinucleotide - reduced + Oxalureate  (cytosol)
   Genes: allD
   Rhea 15330, 15331; KEGG R02935; MetaNetX MNXR105152

125. N-acetylmuramate 6-phosphate hydrolase, EC 4.2.1.126
   N-acetylmuramate 6-phosphate + H2O → N-Acetyl-D-glucosamine 6-phosphate + D-Lactate  (cytosol)
   Genes: murQ
   Rhea 26411, 26410; KEGG R08555; MetaNetX MNXR95273

126. N-acetylglucosamine-6-phosphate deacetylase, EC 3.5.1.25
   N-Acetyl-D-glucosamine 6-phosphate + H2O → Acetate + D-Glucosamine 6-phosphate  (cytosol)
   Genes: nagA
   Rhea 22936, 22938; KEGG R02059; MetaNetX MNXR95528

127. Glucosamine-6-phosphate deaminase, EC 3.5.99.6
   D-Glucosamine 6-phosphate + H2O → D-Fructose 6-phosphate + Ammonium  (cytosol)
   Genes: nagB
   KEGG R00765; MetaNetX MNXR99905

128. N-acetylmannosamine 6-phosphate epimerase, EC 5.1.3.9
   N-Acetyl-D-mannosamine 6-phosphate ⇌ N-Acetyl-D-glucosamine 6-phosphate  (cytosol)
   Genes: nanE
   Rhea 25259, 25257; KEGG R02087; MetaNetX MNXR95804

129. Cytidine hydrolase, EC 3.2.2.3, 3.2.2.8
   Cytidine + H2O → Cytosine + D-Ribose  (cytosol)
   Genes: rihB or rihA or rihC
   Rhea 27958, 27959; KEGG R02137; MetaNetX MNXR97040

130. Taurine dioxygenase, EC 1.14.11.17
   2-Oxoglutarate + O2 + Taurine → Aminoacetaldehyde + CO2 + H+ + Sulfite + Succinate  (cytosol)
   Genes: tauD
   Rhea 15909, 15910; KEGG R05320; MetaNetX MNXR104730

131. Phosphopentomutase 2 (deoxyribose), EC 5.4.2.7
   2-Deoxy-D-ribose 1-phosphate ⇌ 2-Deoxy-D-ribose 5-phosphate  (cytosol)
   Genes: deoB
   Rhea 25208, 27660; KEGG R02749; MetaNetX MNXR103116

132. Deoxyribose-phosphate aldolase, EC 4.1.2.4
   2-Deoxy-D-ribose 5-phosphate → Acetaldehyde + Glyceraldehyde 3-phosphate  (cytosol)
   Genes: deoC
   Rhea 12823, 12822; KEGG R01066; MetaNetX MNXR97787

133. N-Acetylneuraminate lyase, EC 4.1.3.3
   N-Acetylneuraminate → N-Acetyl-D-mannosamine + Pyruvate  (cytosol)
   Genes: nanA
   Rhea 23297, 23298; KEGG R01811; MetaNetX MNXR95296

134. N-acetyl-D-mannosamine kinase, EC 2.7.1.60
   N-Acetyl-D-mannosamine + ATP → N-Acetyl-D-mannosamine 6-phosphate + ADP + H+  (cytosol)
   Genes: nanK
   Rhea 25253, 25256; KEGG R02705; MetaNetX MNXR95805

135. Glucarate dehydratase, EC 4.2.1.40
   D-Glucarate → 5-Dehydro-4-deoxy-D-glucarate + H2O  (cytosol)
   Genes: gudX or gudD
   Rhea 14574, 14576; KEGG R02752; MetaNetX MNXR100220

136. 5-dehydro-4-deoxyglucarate aldolase, EC 4.1.2.20
   5-Dehydro-4-deoxy-D-glucarate → 2-Hydroxy-3-oxopropanoate + Pyruvate  (cytosol)
   Genes: garL
   Rhea 27727, 27726; KEGG R02754; MetaNetX MNXR100219

137. Hydroxypyruvate isomerase, EC 5.3.1.22
   Hydroxypyruvate ⇌ 2-Hydroxy-3-oxopropanoate  (cytosol)
   Genes: hyi
   Rhea 11955, 11954; KEGG R01394; MetaNetX MNXR100692

138. Phenylpropanoate Dioxygenase, EC 1.14.12.19
   H+ + Nicotinamide adenine dinucleotide - reduced + O2 + Phenylpropanoate → Cis-3-(3-carboxyethyl)-3,5-cyclohexadiene-1,2-diol + Nicotinamide adenine dinucleotide  (cytosol)
   Genes: hcaD and hcaE and hcaC and hcaF
   Rhea 20359, 20357; MetaNetX MNXR103134

139. 2,3-dihydroxyphenylpropionate dehydrogenase, EC 1.3.1.87
   Cis-3-(3-carboxyethyl)-3,5-cyclohexadiene-1,2-diol + Nicotinamide adenine dinucleotide → 3-(2,3-Dihydroxyphenyl)propanoate + H+ + Nicotinamide adenine dinucleotide - reduced  (cytosol)
   Genes: hcaB
   Rhea 25065, 25062; MetaNetX MNXR97434

140. Arbutin 6-phosphate glucohydrolase, EC 3.2.1.86
   Arbutin 6-phosphate + H2O → D-Glucose 6-phosphate + Hydroquinone  (cytosol)
   Genes: bglA or bglB or ascB
   MetaNetX MNXR95165

141. 3-hydroxycinnamate hydroxylase, EC 1.14.13.127
   3-hydroxycinnamic acid + H+ + Nicotinamide adenine dinucleotide - reduced + O2 → 2,3-dihydroxicinnamic acid + H2O + Nicotinamide adenine dinucleotide  (cytosol)
   Genes: mhpA
   Rhea 27849, 27847; KEGG R06787; MetaNetX MNXR94893

142. Phytase (periplasm)
   6 H2O + Myo-Inositol hexakisphosphate → Myo-Inositol + 6 Phosphate  (periplasm)
   Genes: appA
   MetaNetX MNXR102659

143. Alpha,alpha-trehalase (periplasm), EC 3.2.1.28
   H2O + Trehalose → 2 D-Glucose  (periplasm)
   Genes: treA
   Rhea 20868, 20869; KEGG R00010, R06103; MetaNetX MNXR95163

144. Malate decarboxylating oxidoreductase (decarboxylating), EC 1.1.1.83
   D-Malate + Nicotinamide adenine dinucleotide → CO2 + Nicotinamide adenine dinucleotide - reduced + Pyruvate  (cytosol)
   Genes: dmlA
   Rhea 18366, 18365; KEGG R00215; MetaNetX MNXR101339

145. Lyxose isomerase, EC 5.3.1.-
   L-Lyxose → L-Xylulose  (cytosol)
   Genes: rhaA
   KEGG R01906; MetaNetX MNXR138561 Closed in the default model.

146. L-xylulokinase, EC 2.7.1.53
   ATP + L-Xylulose → ADP + H+ + L-Xylulose 5-phosphate  (cytosol)
   Genes: araB or lyxK
   Rhea 18871, 18872; KEGG R01901; MetaNetX MNXR138925

147. Aldose-1-epimerase, EC 5.1.3.3
   Beta D-Galactose → D-Galactose  (periplasm)
   Genes: galM
   Rhea 28677, 28675; MetaNetX MNXR99987

148. UDPgalactose pyrophosphohydrolase, EC 3.6.1.45
   H2O + UDPgalactose → Alpha-D-Galactose 1-phosphate + 2 H+ + UMP  (periplasm)
   Genes: ushA
   MetaNetX MNXR105060

149. D-galactose 1-phosphatase, EC 3.1.3.94
   Alpha-D-Galactose 1-phosphate + H2O → D-Galactose + Phosphate  (periplasm)
   Genes: agp
   Rhea 29316, 29317; KEGG R10622; MetaNetX MNXR99922

150. UDP-N-acetyl-D-glucosamine pyrophosphohydrolase (periplasm), EC 3.6.1.45
   H2O + UDP-N-acetyl-D-glucosamine → N-Acetyl-D-glucosamine 1-phosphate + 2 H+ + UMP  (periplasm)
   Genes: ushA
   MetaNetX MNXR105020

151. N-acetyl-D-glucosamine 1-phosphatase (periplasm), EC 3.1.3.10
   N-Acetyl-D-glucosamine 1-phosphate + H2O → N-Acetyl-D-glucosamine + Phosphate  (periplasm)
   MetaNetX MNXR95245

152. UDP-N-acetyl-D-galactosamine pyrophosphohydrolase (periplasm), EC 3.6.1.45
   H2O + UDP-N-acetyl-D-galactosamine → N-Acetyl-D-galactosamine 1-phosphate + 2 H+ + UMP  (periplasm)
   Genes: ushA
   MetaNetX MNXR105017

153. N-acetyl-D-galactosamine 1-phosphatase (periplasm), EC 3.1.3.10
   N-Acetyl-D-galactosamine 1-phosphate + H2O → N-Acetyl-D-galactosamine + Phosphate  (periplasm)
   MetaNetX MNXR95233

154. UDP-D-glucuronate pyrophosphohydrolase (periplasm)
   H2O + UDP-D-glucuronate → D-Glucuronate 1-phosphate + 2 H+ + UMP  (periplasm)
   Genes: ushA
   Rhea 29562, 29559; MetaNetX MNXR105055

155. Glucuronate 1-phosphate phosphatase (periplasm)
   D-Glucuronate 1-phosphate + H2O → D-Glucuronate + Phosphate  (periplasm)
   MetaNetX MNXR100480

156. 2,3-diaminopropionate amonnia lyase, EC 4.3.1.15
   2,3-diaminopropionate + H2O → 2 Ammonium + Pyruvate  (cytosol)
   Genes: ygeX
   Rhea 22085, 22087; KEGG R00195; MetaNetX MNXR97138

157. B-galactosidase, EC 3.2.1.23, 3.2.1.108
   H2O + Lactose → D-Galactose + D-Glucose  (periplasm)
   Genes: bglX
   Rhea 10077, 10078; KEGG R06114, R01100; MetaNetX MNXR101000

158. L-fucose isomerase, EC 5.3.1.3
   D Arabinose ⇌ D-Ribulose  (cytosol)
   Genes: fucI
   Rhea 13849, 13852; KEGG R01577; MetaNetX MNXR95909

159. Ribose 5-phosphate phosphatase
   H2O + Alpha-D-Ribose 5-phosphate → Phosphate + D-Ribose  (periplasm)
   Genes: aphA or phoA
   MetaNetX MNXR103410

160. Ribose 1-phosphokinase
   ATP + Alpha-D-Ribose 1-phosphate → ADP + H+ + D-Ribose 1,5-bisphosphate  (cytosol)
   Rhea 29776, 29775; MetaNetX MNXR103408

161. Ribose-1,5-bisphosphokinase, EC 2.7.4.23
   ATP + D-Ribose 1,5-bisphosphate → ADP + 5-Phospho-alpha-D-ribose 1-diphosphate  (cytosol)
   Genes: phnN
   Rhea 20110, 20111; KEGG R06836; MetaNetX MNXR103407

162. Alpha-amylase
   1,4-alpha-D-glucan → Maltohexaose  (cytosol)
   Genes: amyA
   MetaNetX MNXR95153

163. Alpha-amylase (periplasm)
   1,4-alpha-D-glucan → Maltohexaose  (periplasm)
   Genes: malS
   MetaNetX MNXR95153

164. Uridine hydrolase, EC 3.2.2.3
   H2O + Uridine → D-Ribose + Uracil  (cytosol)
   Genes: rihB or rihA or rihC
   Rhea 15580, 15578; KEGG R01080; MetaNetX MNXR105161

165. Allose kinase, EC 2.7.1.55
   D-Allose + ATP → ADP + D-Allose 6-phosphate + H+  (cytosol)
   Genes: alsK
   KEGG R03576; MetaNetX MNXR95765

166. Allose 6-phosphate isomerase, EC 5.3.1.6
   D-Allose 6-phosphate ⇌ Allulose 6-phosphate  (cytosol)
   Genes: rpiB
   Rhea 28430, 28433; KEGG R09030; MetaNetX MNXR95766

167. Propane-1,2-diol:NADP+ 1-oxidoreductase, EC 1.1.1
   H+ + D-Lactaldehyde + Nicotinamide adenine dinucleotide phosphate - reduced → (R)-Propane-1,2-diol + Nicotinamide adenine dinucleotide phosphate  (cytosol)
   Genes: yahK
   MetaNetX MNXR103108

168. Galactarate dehydratase, EC 4.2.1.42
   D-Galactarate → 5-Dehydro-4-deoxy-D-glucarate + H2O  (cytosol)
   Genes: garD
   Rhea 16008, 16006; KEGG R05608; MetaNetX MNXR99955

169. 2,5-diketo-D-gluconate reductase (NADH)
   2,5-diketo-D-gluconate + H+ + Nicotinamide adenine dinucleotide - reduced → 5-Dehydro-D-gluconate + Nicotinamide adenine dinucleotide  (cytosol)
   Genes: ghrB
   Rhea 30103, 30105; MetaNetX MNXR97490

170. Glycerol 2-phosphate phosphatase (periplasmic), EC 3.1.3.19
   Glycerol 2-phosphate + H2O → Glycerol + Phosphate  (periplasm)
   Genes: aphA or phoA
   Rhea 13106, 13108; KEGG R01043; MetaNetX MNXR99852

171. UDPglucose pyrophosphohydrolase, EC 3.6.1.8, 3.6.1.45, 3.6.1.9
   H2O + UDPglucose → D-Glucose 1-phosphate + 2 H+ + UMP  (periplasm)
   Genes: ushA
   Rhea 29558, 29557; KEGG R00287; MetaNetX MNXR143430

172. Aldehyde dehydrogenase (propanal, NADP)
   H2O + Nicotinamide adenine dinucleotide phosphate + Propanal → 2 H+ + Nicotinamide adenine dinucleotide phosphate - reduced + Propionate (n-C3:0)  (cytosol)
   Genes: aldB or ahr or yqhD
   MetaNetX MNXR95754

173. Galactonate dehydratase, EC 4.2.1.140, 4.2.1.6
   D-Galactonate → 2-Dehydro-3-deoxy-D-galactonate + H2O  (cytosol)
   Genes: dgoD
   Rhea 18651, 18652; KEGG R03033; MetaNetX MNXR99957

174. 2-dehydro-3-deoxygalactonokinase, EC 2.7.1.58, 2.7.1.178
   2-Dehydro-3-deoxy-D-galactonate + ATP → 2-Dehydro-3-deoxy-D-galactonate 6-phosphate + ADP + H+  (cytosol)
   Genes: dgoK
   Rhea 16527, 16525; KEGG R03387; MetaNetX MNXR97213

175. 2 deoxyglucose 6 phosphatase, EC 3.1.3.68
   2 Deoxy D glucose 6 phosphate + H2O → 2 Deoxy D glucose + Phosphate  (cytosol)
   Genes: yigL or yniC or yfbT or cof
   Rhea 22239, 22237; KEGG R02587; MetaNetX MNXR94794

176. 2-Oxobutanoate formate lyase, EC 2.3.1.54
   2-Oxobutanoate + Coenzyme A → Formate + Propanoyl-CoA  (cytosol)
   Genes: (pflA and pflB and grcA) or (pflA and pflB) or (pflA and tdcE)
   Rhea 28055, 28056; KEGG R06987; MetaNetX MNXR102135

177. Formyl-CoA Transferase, EC 2.8.3.16
   Formyl-CoA(4-) + Oxalate ⇌ Formate + Oxalyl-CoA  (cytosol)
   Genes: frc
   Rhea 16546, 16545; KEGG R07290; MetaNetX MNXR99616

178. Oxalyl-CoA decarboxylase, EC 4.1.1.8
   H+ + Oxalyl-CoA → CO2 + Formyl-CoA(4-)  (cytosol)
   Genes: oxc
   Rhea 19335, 19336; KEGG R01908; MetaNetX MNXR102239

179. 6-phospho-beta-glucosidase
   6-Phospho-beta-D-glucosyl-(1,4)-D-glucose + H2O → D-Glucose 6-phosphate + D-Glucose  (cytosol)
   Genes: chbF or ascB or bglB
   MetaNetX MNXR96242

180. D(-)-tartrate dehydratase, EC 4.2.1.81
   D-tartrate → H2O + Oxaloacetate  (cytosol)
   Genes: fumB
   Rhea 18289, 18291; KEGG R00340; MetaNetX MNXR97802

181. Fructoselysine 3-epimerase
   Psicoselysine ⇌ Fructoselysine  (cytosol)
   Genes: frlC
   Rhea 28391, 28390; MetaNetX MNXR99654

182. Fructoselysine Kinase
   ATP + Fructoselysine → ADP + Fructoselysine Phosphate + H+  (cytosol)
   Genes: frlD
   MetaNetX MNXR99655

183. L-galactonate oxidoreductase, EC 1.1.1.
   L-Galactonate + Nicotinamide adenine dinucleotide → H+ + Nicotinamide adenine dinucleotide - reduced + D-Tagaturonate  (cytosol)
   Genes: lgoD
   Rhea 30184, 30186; MetaNetX MNXR99956

184. 3,5-cyclic-nucleotide phosphodiesterase
   Cyclic diguanosine monophosphate + H2O → 5-Phosphoguanylyl(3->5)guanosine + H+  (cytosol)
   Genes: yfgF or dosP or yhjH or gmr or yahA
   MetaNetX MNXR96524

185. Aldehyde dehydrogenase (phenylacetaldehyde, NAD), EC 1.2.1.5, 1.2.1.39
   H2O + Nicotinamide adenine dinucleotide + Phenylacetaldehyde ⇌ 2 H+ + Nicotinamide adenine dinucleotide - reduced + Phenylacetic acid  (cytosol)
   Genes: feaB
   Rhea 21392, 21395; KEGG R02536; MetaNetX MNXR95743

186. Phenylacetate-CoA ligase, EC 6.2.1.30
   ATP + Coenzyme A + Phenylacetic acid → AMP + Phenylacetyl-CoA + Diphosphate  (cytosol)
   Genes: paaK
   Rhea 20959, 20958; KEGG R02539; MetaNetX MNXR102315

187. Phenylacetyl-CoA thioesterase
   H2O + Phenylacetyl-CoA → Coenzyme A + H+ + Phenylacetic acid  (cytosol)
   Genes: paaI

188. Ring 1,2-phenylacetyl-CoA epoxidase (NADPH)
   H+ + Nicotinamide adenine dinucleotide phosphate - reduced + O2 + Phenylacetyl-CoA → H2O + Nicotinamide adenine dinucleotide phosphate + Ring 1,2-epoxyphenylacetyl-CoA  (cytosol)
   Genes: paaD and paaA and paaE and paaB and paaC
   MetaNetX MNXR102314

189. Ring 1,2-epoxyphenylacetyl-CoA isomerase (oxepin-CoA forming)
   Ring 1,2-epoxyphenylacetyl-CoA ⇌ 2-oxepin-2(3H)-ylideneacetyl-CoA  (cytosol)
   Genes: paaG
   MetaNetX MNXR103993

190. Oxepin-CoA hydrolase/ 3-oxo-5,6-dehydrosuberyl-CoA semialdehyde dehydrogenase (NADP+)
   2-oxepin-2(3H)-ylideneacetyl-CoA + 2 H2O + Nicotinamide adenine dinucleotide phosphate → 3-oxo-5,6-dehydrosuberyl-CoA + 2 H+ + Nicotinamide adenine dinucleotide phosphate - reduced  (cytosol)
   Genes: paaZ
   Rhea 34875, 34876; MetaNetX MNXR102240

191. 3-oxo-5,6-dehydrosuberyl-CoA thiolase, EC 2.3.1.223
   3-oxo-5,6-dehydrosuberyl-CoA + Coenzyme A → 2,3-dehydroadipyl-CoA + Acetyl-CoA  (cytosol)
   Genes: paaJ and paaG
   Rhea 34441, 34440; MetaNetX MNXR102241

192. 2,3-dehydroadipyl-CoA hydratase, EC 4.2.1.17
   2,3-dehydroadipyl-CoA + H2O ⇌ (3S)-3-Hydroxyadipyl-CoA  (cytosol)
   Genes: paaF
   Rhea 34864, 34866; MetaNetX MNXR97357

193. 3-hydroxyadipyl-CoA dehydrogenase (NAD+), EC 1.1.1.35, 1.1.1.157
   (3S)-3-Hydroxyadipyl-CoA + Nicotinamide adenine dinucleotide ⇌ H+ + Nicotinamide adenine dinucleotide - reduced + 3-Oxoadipyl-CoA  (cytosol)
   Genes: paaH
   Rhea 34851, 34852; KEGG R06941; MetaNetX MNXR100555

194. Acetyl-CoA:acetoacetyl-CoA transferase, EC 2.8.3.9, 2.8.3.8
   Acetoacetate + Acetyl-CoA → Acetoacetyl-CoA + Acetate  (cytosol)
   Genes: (atoA and atoD) or ydiF
   Rhea 27809, 27807; KEGG R01359; MetaNetX MNXR95193

195. Acetyl-CoA:hexanoate-CoA transferase, EC 2.8.3.8
   Acetyl-CoA + Hexanoate (n-C6:0) → Acetate + Hexanoyl-CoA (n-C6:0CoA)  (cytosol)
   Genes: atoA and atoD
   MetaNetX MNXR100751

196. D-xylonate dehydratase
   D-Xylonate ⇌ 2-dehydro-3-deoxy-D-arabinonate + H2O  (cytosol)
   Genes: yagF or yjhG

197. 1-O-Methyl-Beta-D-glucuronidase
   H2O + 1-O-methyl-Beta-D-glucuronate → D-Glucuronate + Methanol  (cytosol)
   Genes: uidA

198. Myo-Inositol:oxygen oxidoreductase, EC 1.13.99.1
   Myo-Inositol + O2 ⇌ D-Glucuronate + H2O + H+  (cytosol)
   Genes: yhiJ
   Rhea 23697, 23696; KEGG R01184; MetaNetX MNXR100839

199. 1,3-propanediol dehydrogenase
   3-Hydroxypropanal + H+ + Nicotinamide adenine dinucleotide phosphate - reduced ⇌ 1,3-Propanediol + Nicotinamide adenine dinucleotide phosphate  (cytosol)
   Genes: yqhD

200. Glycerol-2-phosphate phosphatase, EC 3.1.3.19
   Glycerol 2-phosphate + H2O → Glycerol + Phosphate  (cytosol)
   Genes: suhB
   Rhea 13106, 13108; KEGG R01043; MetaNetX MNXR99852

201. 2-hydroxyethyldisulfide reductase
   2-hydroxyethyldisulfide + 2 Reduced glutathione → Oxidized glutathione + 2 Mercaptoethanol  (cytosol)
   Genes: yghU or yfcG

202. 7-?-hydroxysteroid dehydrogenase
   Cholate c + Nicotinamide adenine dinucleotide → 3?,12?-dihydroxy-7-oxo-5?-cholan-24-oate + H+ + Nicotinamide adenine dinucleotide - reduced  (cytosol)
   Genes: hdhA

203. Phenylhydantoinase
   Phenylhydantoin + H2O → Phenylureidoacetic acid  (cytosol)
   Genes: hyuA

204. Dihydropteridine reductase, EC 1.5.1.34
   6,7-Dihydropteridine + 3 H+ + Nicotinamide adenine dinucleotide phosphate - reduced → Nicotinamide adenine dinucleotide phosphate + 5,6,7,8-tetrahydropteridine  (cytosol)
   Genes: nfsB
   Rhea 17867, 17866; KEGG R07355; MetaNetX MNXR97443

205. Dihydropteridine reductase (NADH), EC 1.5.1.34
   6,7-Dihydropteridine + 3 H+ + Nicotinamide adenine dinucleotide - reduced → Nicotinamide adenine dinucleotide + 5,6,7,8-tetrahydropteridine  (cytosol)
   Genes: nfsB
   Rhea 17871, 17869; KEGG R07354; MetaNetX MNXR97444

206. Hydroxyphenylacetyl-CoA thioesterase
   3,4-dihydroxyphenylacetyl-CoA + H2O → 3-4-Dihydroxyphenylacetate + Coenzyme A + H+  (cytosol)
   Genes: paaI

207. Chito-oligosaccharide mono-deacetylase
   Diacetylchitobiose-6-phosphate + H2O → Acetate + N-monoacetylchitobiose 6'-phosphate  (cytosol)
   Genes: chbG

208. Monoacetylchitobiose-6-phosphate hydrolase
   H2O + N-monoacetylchitobiose 6'-phosphate → N-Acetyl-D-glucosamine 6-phosphate + D-Glucosamine  (cytosol)
   Genes: chbF

209. NADPH-dependent curcumin reductase
   Curcumin + H+ + Nicotinamide adenine dinucleotide phosphate - reduced → Dihydrocurcumin + Nicotinamide adenine dinucleotide phosphate  (cytosol)
   Genes: curA

210. NADPH-dependent dihydrocurcumin reductase
   Dihydrocurcumin + H+ + Nicotinamide adenine dinucleotide phosphate - reduced → Nicotinamide adenine dinucleotide phosphate + Tetrahydrocurcumin  (cytosol)
   Genes: curA

211. Erythrose-4-phosphate phosphatase
   D-Erythrose 4-phosphate + H2O → D-erythrose + Phosphate  (cytosol)
   Genes: ybiV or yfbT or yqaB or yigL or yniC

212. Ribulose-5-Phosphate Phosphatase
   H2O + D-Ribulose 5-phosphate → Phosphate + D-Ribulose  (cytosol)
   Genes: yfbT

213. 3-phosphohydroxypyruvate phosphatase
   3-Phosphohydroxypyruvate + H2O → Hydroxypyruvate + Phosphate  (cytosol)
   Genes: nudL

214. Hydroxypyruvate reductase (NADPH), EC 1.1.1.79, 1.1.1.81
   H+ + Hydroxypyruvate + Nicotinamide adenine dinucleotide phosphate - reduced → (R)-Glycerate + Nicotinamide adenine dinucleotide phosphate  (cytosol)
   Genes: ghrA or ghrB
   Rhea 18660, 18659; KEGG R01392; MetaNetX MNXR100336

215. Hydroxypyruvate reductase (NADH), EC 1.1.1.26, 1.1.1.29, 1.1.1.81
   H+ + Hydroxypyruvate + Nicotinamide adenine dinucleotide - reduced → (R)-Glycerate + Nicotinamide adenine dinucleotide  (cytosol)
   Genes: ghrA or ghrB
   Rhea 17906, 17907; KEGG R01388; MetaNetX MNXR100325

216. L-rhamnonate dehydratase
   L-rhamnonate ⇌ H2O + 2-dehydro-3-deoxy-L-rhamnonate  (cytosol)
   Genes: rhmD

217. Sulfoquinovosidase
   H2O + 1-(?-D-sulfoquinovosyl)glycerol → Glycerol + Sulphoquinovose  (cytosol)
   Genes: yihQ

218. Sulfoquinovose isomerase
   Sulphoquinovose → 6-deoxy-6-sulphofructose  (cytosol)
   Genes: yihS

219. 6-deoxy-6-sulfofructose kinase
   ATP + 6-deoxy-6-sulphofructose → ADP + H+ + 6-deoxy-6-sulphofructose 1-phosphate  (cytosol)
   Genes: yihV

220. 6-deoxy-6-sulfofructose-1-phosphate aldolase
   6-deoxy-6-sulphofructose 1-phosphate → Dihydroxyacetone phosphate + Sulpholactaldehyde  (cytosol)
   Genes: yihT

221. 3-sulfolactaldehyde reductase
   H+ + Nicotinamide adenine dinucleotide - reduced + Sulpholactaldehyde → 2,3-Dihydroxypropane-1-sulfonate + Nicotinamide adenine dinucleotide  (cytosol)
   Genes: yihU

222. ?-D-ribose 1-methylphosphonate 5-triphosphate synthase
   ATP + Methylphosphonic acid → Adenine + ?-D-ribose-1-methylphosphonate-5-triphosphate  (cytosol)
   Genes: phnL and phnH and phnI and phnG

223. RPnTP hydrolase
   H2O + ?-D-ribose-1-methylphosphonate-5-triphosphate → H+ + Diphosphate + ?-D-ribose-1-methylphosphonate 5-phosphate  (cytosol)
   Genes: phnM

224. Carbon-phosphorous lyase
   ?-D-ribose-1-methylphosphonate 5-phosphate → Methane + 5-phospho-?-D-ribose 1,2-cyclic phosphate  (cytosol)
   Genes: phnJ

225. 5-phospho-?-D-ribosyl 1,2-cyclic phosphate phosphodiesterase
   H2O + 5-phospho-?-D-ribose 1,2-cyclic phosphate → H+ + D-Ribose 1,5-bisphosphate  (cytosol)
   Genes: phnP

226. D-fructose 1-phosphate phosphatase
   D-Fructose 1-phosphate + H2O → D-Fructose + Phosphate  (cytosol)
   Genes: yqaB or yfbT or ybiV or yidA

227. 3-Hydroxypropanal Dehydrogenase
   3-Hydroxypropanal + H2O + Nicotinamide adenine dinucleotide → 3-Hydroxypropanoate + 2 H+ + Nicotinamide adenine dinucleotide - reduced  (cytosol)
   Genes: puuC

228. 2-hydroxycyclohepta-1,4,6-triene-1-carboxyl-CoA thioesterase
   2-hydroxycyclohepta-1,4,6-triene-1-carboxyl-CoA + H2O → 2-hydroxycyclohepta-1,4,6-triene-1-carboxylate + Coenzyme A  (cytosol)
   Genes: paaY

229. Gamma-glutamyl-gamma-aminobutyric acid hydrolase, EC 3.5.1.94
   Gamma-glutamyl-gamma aminobutyric acid + H2O → 4-Aminobutanoate + L-Glutamate  (cytosol)
   Genes: puuD
   Rhea 19740, 19739; KEGG R07419; MetaNetX MNXR100114

230. Gamma glutamyl putrescine synthase, EC 6.3.1.11
   ATP + L-Glutamate + Putrescine → ADP + Gamma-glutamyl-putrescine + H+ + Phosphate  (cytosol)
   Genes: puuA
   MetaNetX MNXR100132

231. Gamma glutamyl putrescine oxidase
   Gamma-glutamyl-putrescine + H2O + O2 → Gamma-glutamyl-gamma-butyraldehyde + Hydrogen peroxide + Ammonium  (cytosol)
   Genes: puuB
   MetaNetX MNXR100131

232. Gamma-glutamyl-gamma aminobutyric acid dehydrogenase, EC 1.2.1.-
   Gamma-glutamyl-gamma-butyraldehyde + H2O + Nicotinamide adenine dinucleotide phosphate ⇌ Gamma-glutamyl-gamma aminobutyric acid + 2 H+ + Nicotinamide adenine dinucleotide phosphate - reduced  (cytosol)
   Genes: puuC
   Rhea 28410, 28412; KEGG R07418; MetaNetX MNXR100113

Subsystem: Alternate Carbon Metabolism